KBase model GCF_000763535.1: Cofactor and Prosthetic Group Biosynthesis
Organism: Vibrio coralliilyticus
5 reactions and 6 genes.
The model file names no subsystems; reactions are grouped by the subsystem or pathway that their identifiers have in BiGG, VMH, KEGG or MetaCyc, so a group may be only a fragment of its pathway.

reaction | equation | compartment | EC | gene rule | PMID
Biotin synthase | S-Adenosyl-L-methionine + S + Dethiobiotin → L-Methionine + H+ + BIOT + 5'-Deoxyadenosine | cytosol | 2.8.1.6 | JV59_RS04580 | -
2C-methyl-D-erythritol 2,4 cyclodiphosphate dehydratase | NADH + H+ + 2-C-methyl-D-erythritol2-4-cyclodiphosphate → H2O + NAD + 1-Hydroxy-2-methyl-2-butenyl 4-diphosphate | cytosol | - | JV59_RS11855 | -
protoporphyrinogen oxidase (anaerobic) | 3 Fumarate + ProtoporphyrinogenIX ⇌ 3 Succinate + Protoporphyrin | cytosol | 1.3.3.4 | JV59_RS15375 | -
S-adenosylmethione:2-demethylmenaquinone methyltransferase | S-Adenosyl-L-methionine + 2-Demethylmenaquinone 8 → S-Adenosyl-homocysteine + H+ + Menaquinone 8 | cytosol | - | JV59_RS22215 | -
thiazole phosphate synthesis | ATP + L-Tyrosine + L-Cysteine + 1-deoxy-D-xylulose5-phosphate → H2O + CO2 + PPi + AMP + L-Alanine + 2 H+ + 4-Methyl-5--2-phosphoethyl-thiazole + 4-Hydroxy-benzylalcohol | cytosol | - | JV59_RS15445 and JV59_RS15450 | -